blankName (saracardoso/Metabolic_Models): Glycosylphosphatidylinositol (GPI)-anchor biosynthesis
Organism: Homo sapiens
29 reactions and 25 genes.

reaction | equation | compartment | EC | gene rule | PMID
MAR08379 | PI pool + UDP-N-acetylglucosamine -> H+ + N-acetyl-D-glucosaminylphosphatidylinositol + UDP | cytosol | 2.4.1.198 | (PIGQ and PIGH and PIGC and PIGA) or HERC3 or PYURF or PIGP or PIGY | -
MAR08380 | H2O + N-acetyl-D-glucosaminylphosphatidylinositol -> 6-(alpha-D-glucosaminyl)-1-phosphatidyl-1D-myo-inositol + acetate | cytosol | 3.5.1.89 | PIGL | -
MAR08381 | 6-(alpha-D-glucosaminyl)-1-phosphatidyl-1D-myo-inositol + palmitoyl-CoA -> CoA + glucosaminyl-acylphosphatidylinositol | cytosol | 2.3.-.- | PIGW | -
MAR07185 | PI pool + UDP-N-acetylglucosamine -> H+ + N-acetyl-D-glucosaminylphosphatidylinositol + UDP | endoplasmic reticulum | 2.4.1.198 | (PIGQ and PIGH and PIGC and PIGA) or HERC3 or PYURF or PIGP or PIGY | -
MAR07186 | H2O + N-acetyl-D-glucosaminylphosphatidylinositol -> 6-(alpha-D-glucosaminyl)-1-phosphatidyl-1D-myo-inositol + acetate | endoplasmic reticulum | 3.5.1.89 | PIGL | -
MAR07187 | 6-(alpha-D-glucosaminyl)-1-phosphatidyl-1D-myo-inositol + palmitoyl-CoA -> CoA + glucosaminyl-acylphosphatidylinositol | endoplasmic reticulum | 2.3.-.- | PIGW | -
MAR08383 | dolichyl-phosphate-D-mannose + glucosaminyl-acylphosphatidylinositol -> dolichyl-phosphate + H+ + mgacpail heparan sulfate | endoplasmic reticulum | 2.4.1.- | PIGM and PIGX | -
MAR08384 | dolichyl-phosphate-D-mannose + mgacpail heparan sulfate -> dolichyl-phosphate + H+ + m2gacpail heparan sulfate | endoplasmic reticulum | 2.4.1.- | PIGV | -
MAR08385 | dolichyl-phosphate-D-mannose + m2gacpail heparan sulfate -> dolichyl-phosphate + H+ + m3gacpail heparan sulfate | endoplasmic reticulum | 2.4.1.- | PIGB | -
MAR08393 | m3gacpail heparan sulfate + PE-LD pool -> 1,2-diacylglycerol-LD-PE pool + em3gacpail heparan sulfate | endoplasmic reticulum | - | PIGF or PIGO or PIGG | -
MAR08395 | em3gacpail heparan sulfate + PE-LD pool -> 1,2-diacylglycerol-LD-PE pool + emem2gacpail heparan sulfate | endoplasmic reticulum | - | PIGF or PIGG | -
MAR08399 | emem2gacpail heparan sulfate + PE-LD pool -> 1,2-diacylglycerol-LD-PE pool + gpi heparan sulfate | endoplasmic reticulum | 2.7.-.- | PIGN | -
MAR08404 | glycophosphatidylinositol-(GPI)-anchored-protein-precursor + gpi heparan sulfate -> gpi_prot heparan sulfate + gpi_sig | endoplasmic reticulum | - | PIGS and PIGU and PIGT and PIGK and GPAA1 | -
MAR08405 | gpi_prot heparan sulfate + H2O -> dgpi_prot heparan sulfate + H+ + palmitate | endoplasmic reticulum | 3.1.-.- | PGAP1 | -
MAR08397 | em3gacpail heparan sulfate + PE-LD pool -> 1,2-diacylglycerol-LD-PE pool + em2emgacpail heparan sulfate | endoplasmic reticulum | 2.7.-.- | PIGN | -
MAR08390 | dolichyl-phosphate-D-mannose + em2emgacpail heparan sulfate -> dolichyl-phosphate + H+ + mem2emgacpail heparan sulfate | endoplasmic reticulum | 2.4.1.- | PIGZ | -
MAR08407 | glycophosphatidylinositol-(GPI)-anchored-protein-precursor + mem2emgacpail heparan sulfate -> gpi_sig + mem2emgacpail_prot heparan sulfate | endoplasmic reticulum | - | PIGS and PIGU and PIGT and PIGK and GPAA1 | -
MAR08398 | em2emgacpail heparan sulfate + PE-LD pool -> 1,2-diacylglycerol-LD-PE pool + gpi heparan sulfate | endoplasmic reticulum | - | PIGF or PIGG | - Closed in the default model.
MAR08402 | em2emgacpail heparan sulfate + glycophosphatidylinositol-(GPI)-anchored-protein-precursor -> em2emgacpail_prot heparan sulfate + gpi_sig | endoplasmic reticulum | - | PIGS and PIGU and PIGT and PIGK and GPAA1 | -
MAR08403 | em2emgacpail_prot heparan sulfate + H2O -> dem2emgacpail_prot heparan sulfate + H+ + palmitate | endoplasmic reticulum | 3.1.-.- | PGAP1 | -
MAR08394 | m3gacpail heparan sulfate + PE-LD pool -> 1,2-diacylglycerol-LD-PE pool + m2emgacpail heparan sulfate | endoplasmic reticulum | 2.7.-.- | PIGN | -
MAR08389 | dolichyl-phosphate-D-mannose + m2emgacpail heparan sulfate -> dolichyl-phosphate + H+ + m3emgacpail heparan sulfate | endoplasmic reticulum | 2.4.1.- | PIGZ | - Closed in the default model.
MAR08401 | m3emgacpail heparan sulfate + PE-LD pool -> 1,2-diacylglycerol-LD-PE pool + mem2emgacpail heparan sulfate | endoplasmic reticulum | - | PIGF or PIGO or PIGG | - Closed in the default model.
MAR08396 | m2emgacpail heparan sulfate + PE-LD pool -> 1,2-diacylglycerol-LD-PE pool + em2emgacpail heparan sulfate | endoplasmic reticulum | - | PIGF or PIGO or PIGG | -
MAR08406 | glycophosphatidylinositol-(GPI)-anchored-protein-precursor + m3gacpail heparan sulfate -> gpi_sig + m3gacpail_prot heparan sulfate | endoplasmic reticulum | - | PIGS and PIGU and PIGT and PIGK and GPAA1 | -
MAR08392 | m2gacpail heparan sulfate + PE-LD pool -> 1,2-diacylglycerol-LD-PE pool + memgacpail heparan sulfate | endoplasmic reticulum | 2.7.-.- | PIGN | -
MAR08388 | dolichyl-phosphate-D-mannose + memgacpail heparan sulfate -> dolichyl-phosphate + H+ + m2emgacpail heparan sulfate | endoplasmic reticulum | 2.4.1.- | PIGB | -
MAR08391 | mgacpail heparan sulfate + PE-LD pool -> 1,2-diacylglycerol-LD-PE pool + emgacpail heparan sulfate | endoplasmic reticulum | 2.7.-.- | PIGN | -
MAR08387 | dolichyl-phosphate-D-mannose + emgacpail heparan sulfate -> dolichyl-phosphate + H+ + memgacpail heparan sulfate | endoplasmic reticulum | 2.4.1.- | PIGV | -

Genes: PIGQ, PIGH, PIGC, PIGA, HERC3, PYURF, PIGP, PIGY, PIGL, PIGW, PIGM, PIGX, PIGV, PIGB, PIGZ, PIGN, PIGF, PIGO, PIGG, PIGS, PIGU, PIGT, PIGK, GPAA1, PGAP1